Glutamate metabolism in Clostridioides difficile BI1
Subsystem of AGORA2 Clostridioides difficile BI1, a genome-scale metabolic model of Clostridioides difficile BI1, version 2.01. It holds 8 reactions and 7 genes.

1. glutamate racemase (GLUR), EC 5.1.1.3
   D-Glutamate <=> L-glutamate  (cytosol)
   Genes: 699034.5.3583.peg

2. L-Alanine Transaminase (ALATA_L), EC 2.6.1.2
   2-Oxoglutarate + L-alanine <=> L-glutamate + Pyruvate  (cytosol)
   Genes: 699034.5.1271.peg

3. Glutamine Synthetase (GLNS), EC 6.3.1.2
   ATP + L-glutamate + Ammonium => ADP + L-glutamine + H+ + phosphate  (cytosol)
   Genes: 699034.5.1276_20.peg

4. glutaminase (GLUN), EC 1.4.1.13, 1.4.7.1, 3.5.1.2, 3.5.1.38, 4.3.3.6, 6.3.4.2, 6.3.5.2, 6.3.5.4, 6.3.5.5
   L-glutamine + H2O => L-glutamate + Ammonium  (cytosol)
   Genes: 699034.5.524.peg

5. L-Glutamate:NADP+ oxidoreductase (transaminating) (GLUOX), EC 1.4.1.13
   2 L-glutamate + NADP+ <=> 2-Oxoglutarate + L-glutamine + H+ + NADPH  (cytosol)
   Genes: unknown gene and (CDBI1_03985 or CDBI1_07210)

6. 4-aminobutyrate transaminase (ABTA), EC 2.6.1.19
   4-Aminobutanoate + 2-Oxoglutarate => L-glutamate + Succinic semialdehyde  (cytosol)

7. glutamate synthase (NADH2) (GLUSx), EC 1.4.1.13
   2-Oxoglutarate + L-glutamine + H+ + NADH => 2 L-glutamate + NAD+  (cytosol)
   Genes: 699034.5.822_1.peg

8. 1-pyrroline-5-carboxylate dehydrogenase (P5CD), EC 1.5.1.12
   1-Pyrroline-5-carboxylate + 2 H2O + NAD+ => L-glutamate + H+ + NADH  (cytosol)